EMBL GEMs Hungatella hathewayi DSM 13479: Valine, leucine, and isoleucine metabolism
Organism: Hungatella hathewayi DSM 13479
15 reactions and 12 genes.
The model file names no subsystems; reactions are grouped by the subsystem or pathway that their identifiers have in BiGG, VMH, KEGG or MetaCyc, so a group may be only a fragment of its pathway.

reaction | equation | compartment | EC | gene rule | PMID
ACLS: Acetolactate synthase | H+ + 2 Pyruvate → (S)-2-Acetolactate + CO2 | cytosol | 2.2.1.6 | ilvB [WP_006770650_1] or (ilvN [WP_002603814_1] and ilvB [WP_006770650_1]) or (ilvB [WP_006776262_1] and ilvN [WP_006776263_1]) or (ilvN [WP_006776263_1] and NQ487_RS04130 [WP_039893662_1]) | -
KARA1: Ketol-acid reductoisomerase (2,3-dihydroxy-3-methylbutanoate) | (R)-2,3-Dihydroxy-3-methylbutanoate + NADP+ ⇌ (S)-2-Acetolactate + H+ + NADPH | cytosol | 1.1.1.86 | WP_006776231.1 | -
DHAD1: Dihydroxy-acid dehydratase (2,3-dihydroxy-3-methylbutanoate) | (R)-2,3-Dihydroxy-3-methylbutanoate → 3-Methyl-2-oxobutanoate + H2O | cytosol | 4.2.1.9 | ilvD [WP_006770651_1] or WP_006775073.1 | -
IPPS: 2-isopropylmalate synthase | 3-Methyl-2-oxobutanoate + Acetyl-CoA + H2O → 3-Carboxy-3-hydroxy-4-methylpentanoate + CoA + H+ | cytosol | 2.3.3.13 | leuA [WP_022031785_1] | -
IPPMIb: 2-isopropylmalate hydratase | 2-Isopropylmaleate + H2O ⇌ 3-Carboxy-3-hydroxy-4-methylpentanoate | cytosol | 4.2.1.33 | WP_006776233.1 and WP_006776234.1 | -
VALTA: Valine transaminase | 2-Oxoglutarate + L-Valine ⇌ 3-Methyl-2-oxobutanoate + L-Glutamate | cytosol | 2.6.1.6 | NQ487_RS13155 [WP_006774778_1] | -
ILETA: Isoleucine transaminase | 2-Oxoglutarate + L-Isoleucine ⇌ (S)-3-Methyl-2-oxopentanoate + L-Glutamate | cytosol | 2.6.1.42 | NQ487_RS13155 [WP_006774778_1] | -
LEUTA: Leucine transaminase | 2-Oxoglutarate + L-Leucine ⇌ 4-Methyl-2-oxopentanoate + L-Glutamate | cytosol | 2.6.1.67 | NQ487_RS13155 [WP_006774778_1] | -
IPMD: 3-isopropylmalate dehydrogenase | 3-Carboxy-2-hydroxy-4-methylpentanoate + NAD+ → 3-Carboxy-4-methyl-2-oxopentanoate + H+ + NADH | cytosol | 1.1.1.85 | leuB [WP_039890181_1] | -
OMCDC: 2-Oxo-4-methyl-3-carboxypentanoate decarboxylation | 3-Carboxy-4-methyl-2-oxopentanoate + H+ → 4-Methyl-2-oxopentanoate + CO2 | cytosol | 1.1.1.85 | none (spontaneous) | -
IPPMIa: 3-isopropylmalate dehydratase | 3-Carboxy-2-hydroxy-4-methylpentanoate ⇌ 2-Isopropylmaleate + H2O | cytosol | 4.2.1.33 | WP_006776233.1 and WP_006776234.1 | -
THRD_L: L-threonine deaminase | L-Threonine → 2-Oxobutanoate + Ammonium | cytosol | 4.3.1.19 | WP_006775636.1 | -
ACHBS: 2-aceto-2-hydroxybutanoate synthase | 2-Oxobutanoate + H+ + Pyruvate → (S)-2-Aceto-2-hydroxybutanoate + CO2 | cytosol | 2.2.1.6 | (ilvN [WP_002603814_1] and ilvB [WP_006770650_1]) or (ilvB [WP_006776262_1] and ilvN [WP_006776263_1]) or (ilvN [WP_006776263_1] and NQ487_RS04130 [WP_039893662_1]) | -
KARA2: Ketol-acid reductoisomerase (2-Acetolactate) | (S)-2-Aceto-2-hydroxybutanoate + H+ + NADPH ⇌ (R)-2,3-Dihydroxy-3-methylpentanoate + NADP+ | cytosol | 1.1.1.86 | WP_006776231.1 | -
DHAD2: Dihydroxy-acid dehydratase (2,3-dihydroxy-3-methylpentanoate) | (R)-2,3-Dihydroxy-3-methylpentanoate → (S)-3-Methyl-2-oxopentanoate + H2O | cytosol | 4.2.1.9 | ilvD [WP_006770651_1] or WP_006775073.1 | -

Genes: ilvN, ilvB, NQ487_RS04130, ilvD, WP_006775073.1, NQ487_RS13155, leuB, WP_006776233.1, WP_006776234.1, leuA, WP_006776231.1, WP_006775636.1